A KEGG organism pathway
Organism: Promicromonospora sp. MS192 (Prokaryotes > Bacteria > Actinomycetota > Promicromonospora)
The steps and any description are KEGG's general ones. This genome's genes are matched to them by orthology.
Only part of this genome's gene assignments is listed here.

[Reactions]
* 3-Oxo-OPC8-CoA => OPC6-CoA. OPC6-CoA + Acetyl-CoA <=> CoA + 3-Oxo-OPC8-CoA (R07891, EC 2.3.1.16). Catalysed by acetyl-CoA acyltransferase: ACO229_04805.
* 3-Oxo-OPC6-CoA => OPC4-CoA. OPC4-CoA + Acetyl-CoA <=> CoA + 3-Oxo-OPC6-CoA (R07895, EC 2.3.1.16). Catalysed by acetyl-CoA acyltransferase: ACO229_04805.
* 3-Oxo-OPC4-CoA => (+)-7-Isojasmonic acid CoA. (+)-7-Isojasmonic acid CoA + Acetyl-CoA <=> CoA + 3-Oxo-OPC4-CoA (R07899, EC 2.3.1.16). Catalysed by acetyl-CoA acyltransferase: ACO229_04805.

This pathway is alpha-Linolenic acid metabolism - Promicromonospora sp. MS192.
KEGG pathway proz00592
Class: Metabolism > Lipid metabolism
